One subsystem of iCTH665 (maranasgroup/iCTH669), a genome-scale metabolic model of an organism or community that the file does not name: 12 reactions and 12 genes.
The model file names no subsystems; reactions are grouped by the subsystem or pathway that their identifiers have in BiGG, VMH, KEGG or MetaCyc, so a group may be only a fragment of its pathway.

- 3 Isopropylmalate c <=> 2 Isopropylmaleate c + H2O_c in the cytosol. 3-isopropylmalate dehydratase (EC 4.2.1.33), encoded by GenBank_3__isopropylmalate_dehydratase,_small_subunit_Clo1313_2883 or GenBank_3__isopropylmalate_dehydratase,_large_subunit_Clo1313_2884.
- 2 Isopropylmalate c <=> 2 Isopropylmaleate c + H2O_c in the cytosol. 2-isopropylmalate hydratase (EC 4.2.1.33), encoded by GenBank_3__isopropylmalate_dehydratase,_small_subunit_Clo1313_2883 or GenBank_3__isopropylmalate_dehydratase,_large_subunit_Clo1313_2884.
- 3 Methyl 2 oxobutanoate c + Acetyl CoA c + H2O_c => 2 Isopropylmalate c + CoA_c + H plus c in the cytosol. 2-isopropylmalate synthase (EC 2.3.3.13), encoded by GenBank_2__isopropylmalate_synthase/homocitrate_synthase_family_protein_Clo1313_0102 or GenBank_2__isopropylmalate_synthase_Clo1313_0857 or GenBank_pyruvate_carboxyltransferase_Clo1313_0708.
- H plus c + 2 Pyruvate_c => ALCTT_c + CO2_c in the cytosol. Acetolactate synthase (EC 2.2.1.6), encoded by GenBank_acetolactate_synthase,_large_subunit,_biosynthetic_type_Clo1313_0099 or GenBank_acetolactate_synthase,_small_subunit_Clo1313_0100 or GenBank_acetolactate_synthase,_large_subunit,_biosynthetic_type_Clo1313_0305.
- ALCTT_c + H plus c + NADPH_c => 2 3 Dihydroxy isovalerate c + NADP_c in the cytosol. Ketol-acid reductoisomerase (2,3-dihydroxy-3-methylbutanoate) (EC 1.1.1.86), encoded by GenBank_ketol__acid_reductoisomerase_Clo1313_0101.
- 2 3 Dihydroxy isovalerate c => 3 Methyl 2 oxobutanoate c + H2O_c in the cytosol. Dihydroxy-acid dehydratase (2,3-dihydroxy-3-methylbutanoate) (EC 4.2.1.9), encoded by GenBank_dihydroxy__acid_dehydratase_Clo1313_0304.
- 2 Oxoglutarate c + L Valine c <=> 3 Methyl 2 oxobutanoate c + L Glutamate c in the cytosol. Valine transaminase (EC 2.6.1.6, 2.6.1.42), encoded by GenBank_branched__chain_amino_acid_aminotransferase_Clo1313_1364.
- 4MOP_c + L Glutamate c => 2 Oxoglutarate c + L Leucine c in the cytosol. Leucine transaminase (EC 2.6.1.6, 2.6.1.42, 2.6.1.67), encoded by GenBank_branched__chain_amino_acid_aminotransferase_Clo1313_1364.
- 3MOP_c + L Glutamate c <=> 2 Oxoglutarate c + L Isoleucine c in the cytosol. Isoleucine transaminase (EC 2.6.1.42), encoded by GenBank_branched__chain_amino_acid_aminotransferase_Clo1313_1364.
- 3 Isopropylmalate c + NAD_c <=> 2 isopropyl 3 oxosuccinate c + H plus c + NADH_c in the cytosol. 3-isopropylmalate dehydrogenase (EC 1.1.1.85), encoded by GenBank_3__isopropylmalate_dehydrogenase_Clo1313_2882.
- 2 isopropyl 3 oxosuccinate c + H plus c => 4MOP_c + CO2_c in the cytosol. 2-Oxo-4-methyl-3-carboxypentanoate decarboxylation (EC 1.1.1.85), encoded by GenBank_3__isopropylmalate_dehydrogenase_Clo1313_2882.
- 2 3 Dihydroxy 3 methylvalerate c => 3MOP_c + H2O_c in the cytosol. Dihydroxy acid dehydratase  2 3 dihydroxy 3 methylpentanoate (EC 4.2.1.9), encoded by GenBank_dihydroxy__acid_dehydratase_Clo1313_0304.

Genes: GenBank_acetolactate_synthase,_large_subunit,_biosynthetic_type_Clo1313_0099, GenBank_acetolactate_synthase,_small_subunit_Clo1313_0100, GenBank_acetolactate_synthase,_large_subunit,_biosynthetic_type_Clo1313_0305, GenBank_branched__chain_amino_acid_aminotransferase_Clo1313_1364, GenBank_dihydroxy__acid_dehydratase_Clo1313_0304, GenBank_2__isopropylmalate_synthase/homocitrate_synthase_family_protein_Clo1313_0102, GenBank_2__isopropylmalate_synthase_Clo1313_0857, GenBank_pyruvate_carboxyltransferase_Clo1313_0708, GenBank_ketol__acid_reductoisomerase_Clo1313_0101, GenBank_3__isopropylmalate_dehydratase,_small_subunit_Clo1313_2883, GenBank_3__isopropylmalate_dehydratase,_large_subunit_Clo1313_2884, GenBank_3__isopropylmalate_dehydrogenase_Clo1313_2882

Subsystem: Valine, leucine, and isoleucine metabolism